De Novo Triacylglycerol Biosynthesis TG(18:3(6Z,9Z,12Z)/15:0/20:5(5Z,8Z,11Z,14Z,17Z)) (SMP0024443, PW025318)

Organism: Homo sapiens
Category: Metabolic

Steps:
1. NADH + Dihydroxyacetone phosphate + Hydrogen Ion => NAD + Glycerol 3-phosphate; catalyst: Glycerol-3-phosphate dehydrogenase [NAD(+)], cytoplasmic (GPD1)
2. gamma-Linolenoyl-CoA + Glycerol 3-phosphate => Coenzyme A + LPA(18:3(6Z,9Z,12Z)/0:0); catalyst: Glycerol-3-phosphate acyltransferase 1, mitochondrial (GPAM)
3. LPA(18:3(6Z,9Z,12Z)/0:0) + Pentadecanoyl-CoA => Coenzyme A + PA(18:3(6Z,9Z,12Z)/15:0); catalyst: 1-acyl-sn-glycerol-3-phosphate acyltransferase alpha (AGPAT1)
4. Water + PA(18:3(6Z,9Z,12Z)/15:0) => DG(18:3(6Z,9Z,12Z)/15:0/0:0) + Phosphate; catalyst: Phosphatidate phosphatase LPIN1 (LPIN1)
5. DG(18:3(6Z,9Z,12Z)/15:0/0:0) + Eicosapentaenoyl-CoA => TG(18:3(6Z,9Z,12Z)/15:0/20:5(5Z,8Z,11Z,14Z,17Z)) + Coenzyme A; catalyst: Diacylglycerol O-acyltransferase 1 (DGAT1)

Linked pathways:
Glycolysis via Dihydroxyacetone phosphate

Proteins:
Glycerol-3-phosphate acyltransferase 1, mitochondrial (GPAM, Q9HCL2); Glycerol-3-phosphate dehydrogenase [NAD(+)], cytoplasmic (GPD1, P21695); 1-acyl-sn-glycerol-3-phosphate acyltransferase alpha (AGPAT1, Q99943); Diacylglycerol O-acyltransferase 1 (DGAT1, O75907); Phosphatidate phosphatase LPIN1 (LPIN1, Q14693)

Metabolites:
Coenzyme A; DG(18:3(6Z,9Z,12Z)/15:0/0:0); Dihydroxyacetone phosphate; Eicosapentaenoyl-CoA; Glycerol 3-phosphate; Hydrogen Ion; LPA(18:3(6Z,9Z,12Z)/0:0); NAD; NADH; PA(18:3(6Z,9Z,12Z)/15:0); Pentadecanoyl-CoA; Phosphate; TG(18:3(6Z,9Z,12Z)/15:0/20:5(5Z,8Z,11Z,14Z,17Z)); Water; gamma-Linolenoyl-CoA

Summary:
A triglyceride (TG, triacylglycerol, TAG, or triacylglyceride) is an ester derived from glycerol and three fatty acids. Triglycerides are the main constituents of body fat in humans and other animals, as well as vegetable fat. They are also present in the blood to enable the bidirectional transference of adipose fat and blood glucose from the liver, and are a major component of human skin oils. (Wikipedia) De novo biosynthesis of triglycerides is also known as the phosphatidic acid pathway, and it is mainly associated with the liver and adipose tissue. All membrane-localized enzymes are coloured dark green in the image. First, dihydroxyacetone phosphate (or glycerone phosphate) from glycolysis is used by the cytosolic enzyme glycerol-3-phosphate dehydrogenase [NAD(+)] to synthesize sn-glycerol 3-phosphate. Second, the mitochondrial outer membrane enzyme glycerol-3-phosphate acyltransferase esterifies an acyl-group to the sn-1 position of sn-glycerol 3-phosphate to form 1-acyl-sn-glycerol 3-phosphate (lysophosphatidic acid or LPA). The next three steps are localized to the endoplasmic reticulum membrane. The enzyme 1-acyl-sn-glycerol-3-phosphate acyltransferase converts LPA into phosphatidic acid (1,2-diacyl-sn-glycerol 3-phosphate) by esterifying an acyl-group to the sn-2 position of the glycerol backbone. Next, magnesium-dependent phosphatidate phosphatase catalyzes the conversion of phosphatidic acid into diacylglycerol. Last, the enzyme diacylglycerol O-acyltransferase synthesizes triacylglycerol from diacylglycerol and a fatty acyl-CoA.

References:
PMID 18238778, PMID 21873652, PMID 16214399, PMID 8944226, PMID 24549054, PMID 7772607, PMID 14702039, PMID 17974005